A KEGG organism pathway
Organism: Xanthomonas hortorum (Prokaryotes > Bacteria > other Gammaproteobacteria > Xanthomonas)
The steps and any description are KEGG's general ones. This genome's genes are matched to them by orthology.

Reaction sequence 1:
Step 1: L-Glutamate => N-Acetyl-L-glutamate. Acetyl-CoA + L-Glutamate <=> CoA + N-Acetyl-L-glutamate (R00259, EC 2.3.1.1). Catalysed by bifunctional N-acetylglutamate synthase/kinase: XJ27_05345.
Step 2: N-Acetyl-L-glutamate => N-Acetyl-L-glutamate 5-phosphate. ATP + N-Acetyl-L-glutamate <=> ADP + N-Acetyl-L-glutamate 5-phosphate (R02649, EC 2.7.2.8). Catalysed by bifunctional N-acetylglutamate synthase/kinase: XJ27_05345.
Step 3: N-Acetyl-L-glutamate 5-phosphate => N-Acetyl-L-glutamate 5-semialdehyde. N-Acetyl-L-glutamate 5-semialdehyde + Orthophosphate + NADP+ <=> N-Acetyl-L-glutamate 5-phosphate + NADPH + H+ (R03443, EC 1.2.1.38). Catalysed by N-acetyl-gamma-glutamyl-phosphate reductase: XJ27_05335.
Step 4: N-Acetyl-L-glutamate 5-semialdehyde => N-Acetylornithine. N-Acetylornithine + 2-Oxoglutarate <=> N-Acetyl-L-glutamate 5-semialdehyde + L-Glutamate (R02283, EC 2.6.1.11). Catalysed by acetylornithine/N-succinyldiaminopimelate aminotransferase: XJ27_20260.
Step 5: N-Acetylornithine + Carbamoyl phosphate => N-Acetyl-L-citrulline. Carbamoyl phosphate + N-Acetylornithine <=> Orthophosphate + N-Acetyl-L-citrulline (R07245, EC 2.1.3.9). Catalysed by N-acetylornithine carbamoyltransferase: XJ27_05360.
Step 6: N-Acetyl-L-citrulline => L-Citrulline. N-Acetyl-L-citrulline + H2O <=> Acetate + L-Citrulline (R09107, EC 3.5.1.16). Catalysed by acetylornithine deacetylase: XJ27_05350.
Step 7: L-Citrulline + L-Aspartate => N-(L-Arginino)succinate. ATP + L-Citrulline + L-Aspartate <=> AMP + Diphosphate + N-(L-Arginino)succinate (R01954, EC 6.3.4.5). Catalysed by argininosuccinate synthase: XJ27_05355.
Step 8: N-(L-Arginino)succinate => L-Arginine + Fumarate. N-(L-Arginino)succinate <=> Fumarate + L-Arginine (R01086, EC 4.3.2.1). Catalysed by argininosuccinate lyase: XJ27_05330.

Reaction sequence 2 (genes listed for only part of it):
Step 1: Ammonia => L-Glutamine. ATP + L-Glutamate + Ammonia <=> ADP + Orthophosphate + L-Glutamine (R00253, EC 6.3.1.2). Catalysed by glutamine synthetase: XJ27_06125, XJ27_06135, XJ27_16705.
Step 2: L-Glutamine => Carbamoyl phosphate. 2 ATP + L-Glutamine + HCO3- + H2O <=> 2 ADP + Orthophosphate + L-Glutamate + Carbamoyl phosphate (R00575, EC 6.3.5.5). Catalysed by carbamoyl-phosphate synthase large subunit: XJ27_02840; carbamoyl-phosphate synthase small subunit: XJ27_02830.
Step 3: Carbamoyl phosphate => L-Citrulline. Reaction R01398. No gene is listed for this step.
Step 4: L-Citrulline => N-(L-Arginino)succinate. Reaction R01954 (XJ27_05355), as in step 7 of reaction sequence 1.
Step 5: N-(L-Arginino)succinate => L-Arginine. Reaction R01086 (XJ27_05330), as in step 8 of reaction sequence 1.
Step 6: L-Arginine => CO2 + Ammonia. Reaction R13308. No gene is listed for this step.

Further reactions:
- N-Acetylornithine => L-Ornithine. N-Acetylornithine + H2O <=> Acetate + L-Ornithine (R00669, EC 3.5.1.16). Catalysed by acetylornithine deacetylase: XJ27_05350.
- L-Arginine => L-Ornithine + Urea. L-Arginine + H2O <=> L-Ornithine + Urea (R00551, EC 3.5.3.1). Catalysed by arginase: XJ27_13910.
- L-Glutamate <=> Ammonia. L-Glutamate + NAD+ + H2O <=> 2-Oxoglutarate + Ammonia + NADH + H+ (R00243, EC 1.4.1.2). Catalysed by glutamate dehydrogenase: XJ27_06280.
- L-Glutamine => Ammonia. L-Glutamine + H2O <=> L-Glutamate + Ammonia (R00256, EC 6.3.5.5). Catalysed by carbamoyl-phosphate synthase large subunit: XJ27_02840; carbamoyl-phosphate synthase small subunit: XJ27_02830.
- 2-Oxoglutarate => L-Glutamate. L-Alanine + 2-Oxoglutarate <=> Pyruvate + L-Glutamate (R00258, EC 2.6.1.2). Catalysed by alanine-synthesizing transaminase: XJ27_19900.

The pathway described above: Arginine biosynthesis - Xanthomonas hortorum
KEGG pathway xhr00220
Class: Metabolism > Amino acid metabolism

Modules complete in this genome:
- Ornithine biosynthesis, glutamate => ornithine (M00028)
- Arginine biosynthesis, glutamate => acetylcitrulline => arginine (M00845)
